Thiamine metabolism in Helicobacter pylori (strain G27)
Subsystem of Path2Models BMID000000140840, a genome-scale metabolic model of Helicobacter pylori (strain G27). It holds 12 reactions and 10 genes.
The model assigns no subsystems; reactions are grouped by the KEGG pathway of their KEGG reaction, so a group may be only a fragment of its pathway. Arrows are two-way because the pipeline did not curate directions.

reaction | equation | compartment | EC | gene rule | PMID
ATP:thiamine-diphosphate phosphotransferase | Thiamin triphosphate + ADP ⇌ ATP + Thiamine diphosphate | intracellular | 2.7.4.15, 2.7.6.2 | HPG27_1241 | -
ATP:thiamine diphosphotransferase | H(+) + AMP + Thiamine diphosphate ⇌ ATP + Thiamine | intracellular | 2.7.6.2 | HPG27_1241 | -
Thiamin hydrolase | H2O + Thiamine ⇌ H(+) + 4-amino-5-hydroxymethyl-2-methylpyrimidine + 5-(2-hydroxyethyl)-4-methylthiazole | intracellular | 3.5.99.2 | HPG27_1239 | -
ATP:4-amino-5-hydroxymethyl-2-methylpyrimidine 5-phosphotransferase | H(+) + ADP + 4-amino-2-methyl-5-phosphonatomethylpyrimidine(2-) ⇌ ATP + 4-amino-5-hydroxymethyl-2-methylpyrimidine | intracellular | 2.7.1.49 | HPG27_802 | -
ATP:4-methyl-5-(2-hydroxyethyl)-thiazole 2-phosphotransferase | H(+) + ADP + 4-methyl-5-(2-phosphonatooxyethyl)thiazole(2-) ⇌ ATP + 5-(2-hydroxyethyl)-4-methylthiazole | intracellular | 2.7.1.50 | HPG27_803 or MetaCyc_GC38_817_MONOMER | -
Thiamin-triphosphate phosphohydrolase | Thiamin triphosphate + H2O ⇌ H(+) + Thiamine diphosphate + phosphate | intracellular | 3.6.1.28 | HPG27_1241 | -
ATP:thiamin-phosphate phosphotransferase | ATP + thiamine(1+) monophosphate(2-) ⇌ ADP + Thiamine diphosphate | intracellular | 2.7.4.16 | - | -
L-cysteine:[ThiI] sulfurtransferase | L-cysteine zwitterion + [Enzyme]-cysteine ⇌ L-alanine zwitterion + [Enzyme]-S-sulfanylcysteine | intracellular | 2.8.1.7 | HPG27_201 | -
ATP:4-amino-2-methyl-5-phosphomethylpyrimidine phosphotransferase | 2-Methyl-4-amino-5-hydroxymethylpyrimidine diphosphate + ADP ⇌ ATP + 4-amino-2-methyl-5-phosphonatomethylpyrimidine(2-) | intracellular | 2.7.4.7 | HPG27_802 | -
2-methyl-4-amino-5-hydroxymethylpyrimidine-diphosphate:4-methyl-5-(2-phosphoethyl)-thiazole 2-methyl-4-aminopyridine-5-methenyltransferase | H(+) + 2-Methyl-4-amino-5-hydroxymethylpyrimidine diphosphate + 4-methyl-5-(2-phosphonatooxyethyl)thiazole(2-) ⇌ diphosphate(3-) + thiamine(1+) monophosphate(2-) | intracellular | 2.5.1.3 | HPG27_801 or MetaCyc_GC38_815_MONOMER | -
1-Deoxy-D-xylulose-5-phosphate pyruvate-lyase (carboxylating) | H(+) + pyruvate + D-glyceraldehyde 3-phosphate ⇌ CO(2) + 1-deoxy-D-xylulose 5-phosphate(2-) | intracellular | 2.2.1.7 | HPG27_331 or MetaCyc_GC38_341_MONOMER | -
2-(2-carboxy-4-methylthiazol-5-yl)ethyl phosphate isomerase | 2-(2-carboxy-4-methylthiazol-5-yl)ethyl phosphate ⇌ (R,Z)- 2-(2-carboxy-4-methylthiazol-5(2H)-ylidene)ethyl phosphate | intracellular | 5.3.99.10 | - | -

Genes: HPG27_1241, HPG27_1239, HPG27_201, HPG27_803, MetaCyc_GC38_817_MONOMER, HPG27_802, HPG27_801, MetaCyc_GC38_815_MONOMER, HPG27_331, MetaCyc_GC38_341_MONOMER